Lysine biosynthesis in an organism or community that the file does not name
Subsystem of Microcystis_SEED_model (TZhang-ui/cyanobacteria-thermal-boundaries), a genome-scale metabolic model of an organism or community that the file does not name. It holds 6 reactions and 3 genes.
The model file names no subsystems; reactions are grouped by the subsystem or pathway that their identifiers have in BiGG, VMH, KEGG or MetaCyc, so a group may be only a fragment of its pathway.

1. LL-2,6-Diaminoheptanedioate 2-epimerase, EC 5.1.1.7
   LL-2,6-Diaminopimelate ⇌ meso-2,6-Diaminopimelate  (cytosol_0)
   Genes: O53_1256

2. meso 2 6 diaminoheptanedioate carboxy lyase L lysine forming, EC 4.1.1.20
   H+ + meso-2,6-Diaminopimelate → CO2 + L-Lysine  (cytosol_0)
   Genes: O53_2167

3. UDP N acetylmuramoyl L alanyl D glutamate L meso 2 6 diaminoheptanedioate gamma ligase ADP forming, EC 6.3.2.13
   ATP + meso-2,6-Diaminopimelate + UDP-N-acetylmuramoyl-L-alanyl-D-glutamate → UDP-N-acetylmuramoyl-L-alanyl-D-gamma-glutamyl-meso-2-6-diaminopimelate + ADP + Phosphate + H+  (cytosol_0)
   Genes: unknown gene

4. UDP N acetylmuramoyl L alanyl D glutamyl meso 2 6 diaminoheptanedioate D alanyl D alanine ligaseADP forming, EC 6.3.2.10, 6.3.2.15
   ATP + UDP-N-acetylmuramoyl-L-alanyl-D-gamma-glutamyl-meso-2-6-diaminopimelate + Ala-Ala → H+ + UDP-N-acetylmuramoyl-L-alanyl-D-glutamyl-6-carboxy-L-lysyl-D-alanyl- D-alanine + Phosphate + ADP  (cytosol_0)
   Genes: unknown gene

5. rxn03012, EC 3.5.99.-
   L-2-Amino-6-oxopimelate → H2O + H+ + tetrahydrodipicolinate  (cytosol_0)
   Genes: unknown gene

6. LL-2,6-diaminoheptanedioate:2-oxoglutarate aminotransferase, EC 2.6.1.83
   2-Oxoglutarate + LL-2,6-Diaminopimelate → H2O + L-Glutamate + H+ + tetrahydrodipicolinate  (cytosol_0)
   Genes: O53_2492

Genes: O53_1256, O53_2167, O53_2492